Escherichia coli str. K-12 substr. MG1655 (macsbio/efmviz): Transport, Inner Membrane
Organism: Escherichia coli
8 reactions and 7 genes.

1. 2,3-diaminopropionate transport in via proton symport (23DAPPAt2pp)
   2,3-diaminopropionate [periplasm] => 2,3-diaminopropionate [cytosol]
   MetaNetX MNXR94727

2. D-glucose transport via ABC system (periplasm) (GLCabcpp), EC 3.6.3.17
   D-Glucose [periplasm] => D-Glucose [cytosol]
   Genes: mglA [b2149] and mglB [b2150] and mglC [b2148]
   MetaNetX MNXR100236

3. Glycerol-3-phosphate : phosphate antiporter (periplasm) (GLYC3Pt6pp)
   Glycerol 3-phosphate [periplasm] => Glycerol 3-phosphate [cytosol]
   Genes: glpT [b2240]
   Rhea 29015,  29016; MetaNetX MNXR100321

4. Succinate transport out via proton antiport (periplasm) (SUCCt3pp)
   Succinate [cytosol] => Succinate [periplasm]
   MetaNetX MNXR104623

5. Acetate reversible transport via proton symport (periplasm) (ACt2rpp_b)
   Acetate [cytosol] => Acetate [periplasm]
   MetaNetX MNXR95429

6. D-lactate transport via proton symport (periplasm) (D_LACt2pp_b)
   D-Lactate [cytosol] => D-Lactate [periplasm]
   Genes: lldP [b3603] or glcA [b2975]
   MetaNetX MNXR97838

7. Ethanol reversible transport via proton symport (periplasm) (ETOHt2rpp_b)
   Ethanol [cytosol] => Ethanol [periplasm]
   MetaNetX MNXR97981

8. Glycerol transport via channel (periplasm) (GLYCtpp_b)
   Glycerol [periplasm] => Glycerol [cytosol]
   Genes: glpF [b3927] (can also be spontaneous)
   Rhea 29675,  29676; MetaNetX MNXR100343

Genes: mglA, mglB, mglC, glpT, lldP, glcA, glpF